Fructose and mannose metabolism in Gemmatimonas aurantiaca T-27
Subsystem of KBase model GCF_000010305.1, a genome-scale metabolic model of Gemmatimonas aurantiaca T-27. It holds 3 reactions and 5 genes.
The model file names no subsystems; reactions are grouped by the subsystem or pathway that their identifiers have in BiGG, VMH, KEGG or MetaCyc, so a group may be only a fragment of its pathway.

reaction | equation | compartment | EC | gene rule | PMID
rxn01329_c0: D-Mannose 6-phosphate 1,6-phosphomutase | D-mannose-6-phosphate ⇌ D-Mannose1-phosphate | cytosol | 5.4.2.8 | GAU_RS12500 and GAU_RS08455 | -
rxn00640_c0: GDP:D-mannose-1-phosphate guanylyltransferase | GDP + D-Mannose1-phosphate ⇌ Phosphate + GDP-mannose | cytosol | 2.7.7.22 | GAU_RS07880 and GAU_RS18300 | -
rxn00642_c0: GDP-mannose 4,6-hydro-lyase (GDP-4-dehydro-6-deoxy-D-mannose-forming) | GDP-mannose → H2O + GDP-4-dehydro-D-rhamnose | cytosol | 4.2.1.47 | GAU_RS10110 | -